One subsystem of Lactobacillus salivarius strain 01M14315 (Tjmoutinho/Lactobacillus), a genome-scale metabolic model of Ligilactobacillus salivarius: 12 reactions and 6 genes.
The model file names no subsystems; reactions are grouped by the subsystem or pathway that their identifiers have in BiGG, VMH, KEGG or MetaCyc, so a group may be only a fragment of its pathway.

1. L-Tyrosine:2-oxoglutarate aminotransferase, EC 2.6.1.1, 2.6.1.5, 2.6.1.57
   2-Oxoglutarate + L-Tyrosine <-> L-Glutamate + p-hydroxyphenylpyruvate  (cytosol)
   Genes: (1624__SBML_DOTHSBML_DOT__peg_._1270 or 1624__SBML_DOTHSBML_DOT__peg_._1928 or 1624__SBML_DOTHSBML_DOT__peg_._511) or 1624__SBML_DOTHSBML_DOT__peg_._594

2. O-Succinylbenzoate:CoA ligase (AMP-forming), EC 6.2.1.26
   ATP + CoA + Succinylbenzoate <-> PPi + AMP + H+ + Succinylbenzoyl-CoA  (cytosol)
   Genes: 1624__SBML_DOTHSBML_DOT__peg_._1867

3. 4-(2-carboxyphenyl)-4-oxobutanoyl-CoA dehydratase (cyclizing), EC 4.1.3.36
   H+ + Succinylbenzoyl-CoA -> H2O + 1,4-Dihydroxy-2-naphthoyl-CoA  (cytosol)
   Genes: 1624__SBML_DOTHSBML_DOT__peg_._1866

4. rxn03397_c, EC 2.1.1.201
   S-Adenosyl-L-methionine + 2-Octaprenyl-6-methoxy-1,4-benzoquinone -> S-Adenosyl-homocysteine + H+ + 2-Octaprenyl-3-methyl-6-methoxy-1,4-benzoquinone  (cytosol)

5. 2-Octaprenyl-3-methyl-6-methoxy-1,4-benzoquinone ,NADPH2:oxygen oxidoreductase, EC 1.14.13.-
   NADPH + O2 + H+ + 2-Octaprenyl-3-methyl-6-methoxy-1,4-benzoquinone -> H2O + NADP + 2-Octaprenyl-3-methyl-5-hydroxy-6-methoxy-1,4-benzoquinone  (cytosol)

6. 3-demethylubiquinone-9 3-o-methyltransferase, EC 2.1.1.64
   S-Adenosyl-L-methionine + 2-Octaprenyl-3-methyl-5-hydroxy-6-methoxy-1,4-benzoquinone -> S-Adenosyl-homocysteine + H+ + Ubiquinone-8  (cytosol)

7. Chorismate hydroxymutase, EC 5.4.4.2, 5.4.99.6
   Isochorismate -> Chorismate  (cytosol)

8. chorismate pyruvate-lyase (4-hydroxybenzoate-forming), EC 4.1.3.40
   Chorismate -> Pyruvate + 4-Hydroxybenzoate  (cytosol)

9. all-trans-octaprenyl-diphosphate:4-hydroxybenzoate 3-octaprenyltransferase, EC 2.5.1.-, 2.5.1.39
   4-Hydroxybenzoate + Farnesylfarnesylgeraniol -> PPi + H+ + 3-Octaprenyl-4-hydroxybenzoate  (cytosol)

10. 3-octaprenyl-4-hydroxybenzoate carboxy-lyase, EC 4.1.1.-
   H+ + 3-Octaprenyl-4-hydroxybenzoate -> CO2 + 2-Octaprenylphenol  (cytosol)

11. S-adenosyl-L-methionine:3-(all-trans-octaprenyl)benzene-1,2-diol 2-O-methyltransferase, EC 2.1.1.222
   S-Adenosyl-L-methionine + 2-Octaprenyl-6-hydroxyphenol -> S-Adenosyl-homocysteine + H+ + 2-Octaprenyl-6-methoxyphenol  (cytosol)

12. (1R,6R)-6-hydroxy-2-succinylcyclohexa-2,4-diene-1-carboxylate hydrolyase (2-succinylbenzoate-forming), EC 4.2.1.113
   H2O + Succinylbenzoate -> SHCHC  (cytosol)

Subsystem: Ubiquinone and other terpenoid-quinone biosynthesis